Roseibacterium-elongatum (paromita98/RECONSTRUCTION-OF-GENOME-SCALE-METABOLIC-MODEL): detoxification of reactive carbonyls in chloroplasts
Organism: Roseicyclus elongatus
26 reactions.

reaction | equation | compartment | EC | gene rule | PMID
Glycerol:NAD+ oxidoreductase | NAD + Glycerol <-> H+ + NADH + D-Glyceraldehyde | cytosol | 1.1.1.1 | - | -
Glycerol:NADP+ oxidoreductase | NADP + Glycerol <-> H+ + NADPH + D-Glyceraldehyde | cytosol | 1.1.1.21, 1.1.1.139 | - | -
Xylitol:NADP+ oxidoreductase | NADP + Xylitol <-> H+ + NADPH + Xylose | cytosol | 1.1.1.21, 1.1.1.139 | - | -
L-Arabitol:NAD+ 1-oxidoreductase | NAD + L-Lyxitol <-> H+ + NADH + L-Arabinose | cytosol | 1.1.1.21, 1.1.1.139 | - | -
L-Arabitol:NADP+ 1-oxidoreductase | NADP + L-Lyxitol <-> H+ + NADPH + L-Arabinose | cytosol | 1.1.1.21, 1.1.1.139 | - | -
D-Glucitol:NADP+ 1-oxidoreductase | NADP + Sorbitol <-> H+ + D-Glucose + NADPH | cytosol | 1.1.1.21, 1.1.1.139 | - | -
Propane-1,2-diol:NAD+ 1-oxidoreductase | NADP + 1,2-Propanediol <-> H+ + NADPH + Lactaldehyde | cytosol | 1.1.1.21, 1.1.1.139 | - | -
Lactaldehyde:NAD+ 1-oxidoreductase | NAD + Lactaldehyde <-> H+ + NADH + 2-Oxopropanal | cytosol | 1.1.1.21, 1.1.1.139 | - | -
(R)-Lactaldehyde:NAD+ oxidoreductase | NAD + D-Lactaldehyde <-> H+ + NADH + 2-Oxopropanal | cytosol | 1.1.1.21, 1.1.1.139 | - | -
Lactaldehyde:NAD+ 1-oxidoreductase | NAD + L-Lactaldehyde <-> H+ + NADH + 2-Oxopropanal | cytosol | 1.1.1.21, 1.1.1.139 | - | -
Alditol:NAD+ 1-oxidoreductase | NAD + Alditol <-> H+ + NADH + Aldose | cytosol | 1.1.1.21, 1.1.1.139 | - | -
Alditol:NADP+ 1-oxidoreductase | NADP + Alditol <-> H+ + NADPH + Aldose | cytosol | 1.1.1.21, 1.1.1.139 | - | -
galactitol:NAD+ 1-oxidoreductase | H+ + NADH + Galactose <-> NAD + Dulcose | cytosol | 1.1.1.21, 1.1.1.139 | - | -
galactitol:NADP+ 1-oxidoreductase | H+ + NADPH + Galactose <-> NADP + Dulcose | cytosol | 1.1.1.21, 1.1.1.139 | - | -
galactitol:NAD+ 1-oxidoreductase | H+ + NADH + beta D-Galactose <-> NAD + Dulcose | cytosol | 1.1.1.21, 1.1.1.139 | - | -
galactitol:NAD+ 1-oxidoreductase | H+ + NADH + alpha-D-Galactose <-> NAD + Dulcose | cytosol | 1.1.1.21, 1.1.1.139 | - | -
galactitol:NADP+ 1-oxidoreductase | H+ + NADPH + beta D-Galactose <-> NADP + Dulcose | cytosol | 1.1.1.21, 1.1.1.139 | - | -
galactitol:NADP+ 1-oxidoreductase | H+ + NADPH + alpha-D-Galactose <-> NADP + Dulcose | cytosol | 1.1.1.21, 1.1.1.139 | - | -
xylitol:NADP+ oxidoreductase | NADP + Xylitol <-> H+ + NADPH + alpha-D-Xylose | cytosol | 1.1.1.21, 1.1.1.139 | - | -
xylitol:NADP+ oxidoreductase | NADP + Xylitol <-> H+ + NADPH + beta-D-Xylose | cytosol | 1.1.1.21, 1.1.1.139 | - | -
L-Arabitol:NAD+ 1-oxidoreductase | NAD + L-Lyxitol <-> H+ + NADH + beta-L-Arabinose | cytosol | 1.1.1.21, 1.1.1.139 | - | -
L-Arabitol:NADP+ 1-oxidoreductase | NADP + L-Lyxitol <-> H+ + NADPH + beta-L-Arabinose | cytosol | 1.1.1.21, 1.1.1.139 | - | -
L-Arabitol:NAD+ 1-oxidoreductase | NAD + L-Lyxitol <-> H+ + NADH + alpha-L-Arabinose | cytosol | 1.1.1.21, 1.1.1.139 | - | -
L-Arabitol:NADP+ 1-oxidoreductase | NADP + L-Lyxitol <-> H+ + NADPH + alpha-L-Arabinose | cytosol | 1.1.1.21, 1.1.1.139 | - | -
Propane-1,2-diol:NAD+ 1-oxidoreductase | NADP + (2S)-propane-1,2-diol <-> H+ + NADPH + L-Lactaldehyde | cytosol | 1.1.1.21, 1.1.1.139 | - | -
Propane-1,2-diol:NAD+ 1-oxidoreductase | NADP + (R)-1,2-Propanediol <-> H+ + NADPH + D-Lactaldehyde | cytosol | 1.1.1.21, 1.1.1.139 | - | -